One subsystem of 2676753.3 (emmamglass/Gardnerella_Pangenome), a genome-scale metabolic model of Bifidobacteriaceae bacterium NR043: 38 reactions and 52 genes.
The model file names no subsystems; reactions are grouped by the subsystem or pathway that their identifiers have in BiGG, VMH, KEGG or MetaCyc, so a group may be only a fragment of its pathway.
Identifiers like gva:HMPREF0424_1114 are KEGG genes, often of other species, which seem to stand in for this genome's matching genes.

1. Deoxycytidine Triphosphate:Dna Deoxynucleotidyltransferase (Dna-Directed), EC 2.7.7.7
   PPi => dCTP  (cytosol)
   Genes: gva:HMPREF0424_1114 or gva:HMPREF0424_0126 or lsj:LSJ_0813c or gva:HMPREF0424_0044 or slj:EGC82_09120 or hho:HydHO_0530 or gva:HMPREF0424_1271 or gva:HMPREF0424_0617 or gva:HMPREF0424_0468 or gva:HMPREF0424_0941 or sphd:HY78_02190 or sti:Sthe_0940

2. Dctp Deaminase, EC 3.5.4.13
   H2O + H+ + dCTP <=> dUTP + NH3  (cytosol)
   Genes: gva:HMPREF0424_1348

3. Dutp Pyrophosphatase, EC 3.6.1.19, 3.6.1.23
   H2O + dUTP => dUMP + PPi + 2 H+  (cytosol)
   Genes: gva:HMPREF0424_0703 or gva:HMPREF0424_0340 or cst:CLOST_0588

4. 5'-Nucleotidase (Dump), EC 3.1.3.5
   H2O + dUMP => Deoxyuridine + Phosphate  (cytosol)
   Genes: bana:BARAN1_0251

5. deoxyuridine:orthophosphate 2-deoxy-D-ribosyltransferase, EC 2.4.2.1, 2.4.2.23, 2.4.2.3
   Phosphate + Deoxyuridine <=> deoxyribose-1-phosphate + Uracil  (cytosol)
   Genes: atm:ANT_25940

6. UMP diphosphorylase, EC 2.4.2.9
   Uracil + PRPP => PPi + H+ + UMP  (cytosol)
   Genes: gva:HMPREF0424_0079

7. Ump Kinase, EC 2.7.4.14, 2.7.4.22, 2.7.4.4
   ATP + H+ + UMP <=> ADP + UDP  (cytosol)
   Genes: gvg:HMPREF0421_20809 or oek:FFI11_013145

8. Rxnqt-4150, EC 3.1.3.5
   H2O + UMP => Uridine + Phosphate  (cytosol)
   Genes: bana:BARAN1_0251

9. Uridine:Phosphate Alpha-D-Ribosyltransferase, EC 2.4.2.2, 2.4.2.3
   Phosphate + Uridine <=> Uracil + Ribose 1-phosphate  (cytosol)
   Genes: atm:ANT_25940

10. ATP:dUMP phosphotransferase, EC 2.7.4.4, 2.7.4.9
   ATP + H+ + dUMP <=> ADP + dUDP  (cytosol)
   Genes: gva:HMPREF0424_1272

11. 2'-Deoxyuridine 5'-diphosphate:oxidized-thioredoxin, EC 1.17.4.1
   trdrd + UDP <=> dUDP + trdox + H2O  (cytosol)
   Genes: jpo:G7058_09485 or gva:HMPREF0424_0176 or kcr:Kcr_0134 or gvh:HMPREF9231_0189

12. 2'-Deoxycytidine diphosphate:oxidized-thioredoxin 2'-oxidoreductase, EC 1.17.4.1
   CDP + trdrd <=> dCDP + H2O + trdox  (cytosol)
   Genes: jpo:G7058_09485 or gva:HMPREF0424_0176 or kcr:Kcr_0134 or gvh:HMPREF9231_0189

13. Cytidylate Kinase, EC 2.7.4.14, 2.7.4.25
   dCMP + ATP + H+ <=> ADP + dCDP  (cytosol)
   Genes: oek:FFI11_013145

14. Thioredoxin Reductase (Nadph), EC 1.6.4.5, 1.8.1.9
   NADPH + H+ + trdox <=> NADP + trdrd  (cytosol)
   Genes: gva:HMPREF0424_0054 or sfu:Sfum_3874 or fll:EI427_00450 or mter:4434518_02166

15. 5,10-Methylenetetrahydrofolate:dUMP C-methyltransferase, EC 2.1.1.45
   5-10-Methylenetetrahydrofolate + dUMP => dTMP + Dihydrofolate  (cytosol)
   Genes: gva:HMPREF0424_0404

16. 5'-nucleotidase (dTMP), EC 3.1.3.35, 3.1.3.5
   dTMP + H2O => Thymidine + Phosphate  (cytosol)
   Genes: bana:BARAN1_0251

17. Thymidylate Kinase, EC 2.7.4.12, 2.7.4.13, 2.7.4.9
   ATP + H+ + dTMP <=> dTDP + ADP  (cytosol)
   Genes: gva:HMPREF0424_1272

18. Deoxythymidine Triphosphate:Dna Deoxynucleotidyltransferase (Dna-Directed), EC 2.7.7.7
   PPi => TTP  (cytosol)
   Genes: gva:HMPREF0424_1114 or gva:HMPREF0424_0126 or lsj:LSJ_0813c or gva:HMPREF0424_0044 or slj:EGC82_09120 or hho:HydHO_0530 or gva:HMPREF0424_1271 or gva:HMPREF0424_0617 or gva:HMPREF0424_0468 or gva:HMPREF0424_0941 or sphd:HY78_02190 or sti:Sthe_0940

19. ODCase, EC 4.1.1.23
   Orotidylic acid + H+ => CO2 + UMP  (cytosol)
   Genes: gva:HMPREF0424_0916 or gva:HMPREF0424_0925

20. CARBPSYN-RXN, EC 6.3.5.5
   H2CO3 + H2O + 2 ATP + L-Glutamine => Carbamoylphosphate + 2 ADP + Phosphate + L-Glutamate + 2 H+  (cytosol)
   Genes: taa:NMY3_02481 or gva:HMPREF0424_0918 or haxi:HAALTHF_04080n or gva:HMPREF0424_0917

21. ASPCARBTRANS-RXN, EC 2.1.3.2
   L-Aspartate + Carbamoylphosphate => Phosphate + H+ + N-Carbamoyl-L-aspartate  (cytosol)
   Genes: gva:HMPREF0424_0927

22. Dihydroorotase, EC 3.5.2.3
   N-Carbamoyl-L-aspartate + H+ <=> S-Dihydroorotate + H2O  (cytosol)
   Genes: gva:HMPREF0424_0926

23. (S)-dihydroorotate:quinone oxidoreductase, EC 1.3.5.2
   Chinone + S-Dihydroorotate <=> Quinol + Orotate  (cytosol)
   Genes: gva:HMPREF0424_0305

24. OPRT, EC 2.4.2.10
   PPi + H+ + Orotidylic acid <=> Orotate + PRPP  (cytosol)
   Genes: gva:HMPREF0424_0921 or bla:BLA_0674

25. (S)-Dihydroorotate:Nad+ Oxidoreductase, EC 1.3.1.14, 1.3.3.2
   NAD + S-Dihydroorotate <=> NADH + H+ + Orotate  (cytosol)
   Genes: gva:HMPREF0424_0923

26. P1,P4-Bis(5'-Uridyl)-Tetraphosphate Uridylohydrolase, EC 3.6.1.17
   UppppU + H2O => UTP + H+ + UMP  (cytosol)
   Genes: pas:Pars_2202

27. CTP aminohydrolase, EC 3.5.4.13
   CTP + H2O + H+ <=> NH3 + UTP  (cytosol)
   Genes: gva:HMPREF0424_1348

28. CTP synthase, EC 6.3.4.2
   H2O + ATP + L-Glutamine + UTP => ADP + Phosphate + L-Glutamate + CTP + 2 H+  (cytosol)
   Genes: gva:HMPREF0424_0382

29. Utp:Ammonia Ligase (Adp-Forming), EC 6.3.4.2
   ATP + NH3 + UTP => ADP + Phosphate + CTP + 2 H+  (cytosol)
   Genes: gva:HMPREF0424_0382

30. UTP:RNA uridylyltransferase, EC 2.7.7.48, 2.7.7.52, 2.7.7.6
   PPi => UTP  (cytosol)
   Genes: gva:HMPREF0424_0277 or gva:HMPREF0424_1169 or gva:HMPREF0424_0914 or gva:HMPREF0424_1168

31. Ctp:Rna Cytidylyltransferase (Dna-Directed), EC 2.7.7.48, 2.7.7.6
   PPi => CTP  (cytosol)
   Genes: gva:HMPREF0424_0277 or gva:HMPREF0424_1169 or gva:HMPREF0424_0914 or gva:HMPREF0424_1168

32. Cytidylate Kinase, EC 2.7.4.14, 2.7.4.25
   ATP + CMP + H+ <=> ADP + CDP  (cytosol)
   Genes: oek:FFI11_013145

33. 5'-Nucleotidase (Dcmp), EC 3.1.3.-, 3.1.3.5
   H2O + dCMP => Deoxycytidine + Phosphate  (cytosol)
   Genes: bana:BARAN1_0251

34. Cytidine-5'-Monophosphate Phosphohydrolase, EC 3.1.3.5, 3.1.3.91
   H2O + CMP => Cytidine + Phosphate  (cytosol)
   Genes: bana:BARAN1_0251

35. ATP:pseudouridine 5'-phosphotransferase, EC 2.7.1.83
   Pseudouridine + ATP <=> Pseudouridine 5'-phosphate + ADP + H+  (cytosol)
   Genes: gva:HMPREF0424_0317

36. Cytidine-5'-Monophosphate Phosphoribohydrolase, EC 3.2.2.10
   H2O + CMP <=> Cytosine + alpha-D-Ribose 5-phosphate  (cytosol)
   Genes: prag:EKN56_03970

37. Polyribonucleotide:Phosphate Uridylyltransferase, EC 2.7.7.8
   Phosphate => UDP  (cytosol)
   Genes: gva:HMPREF0424_0213

38. Polyribonucleotide:Phosphate Cytidylyltransferase, EC 2.7.7.8
   Phosphate => CDP  (cytosol)
   Genes: gva:HMPREF0424_0213

Subsystem: Pyrimidine metabolism